blankName (saracardoso/Metabolic_Models): Inositol phosphate metabolism
Organism: Homo sapiens
87 reactions and 108 genes.

- 5-pp-inspP5 + H2O → H+ + myo-inositol-hexakisphosphate + Pi in the nucleus. MAR07654 (EC 2.7.4.21), encoded by IP6K2 or PPIP5K2 or IP6K3 or PPIP5K1 or IP6K1. Closed in the default model.
- 1D-myo-inositol-1,3,4,6-tetrakisphosphate + ATP → 1D-myo-inositol-1,3,4,5,6-pentakisphosphate + ADP + H+ in the nucleus. MAR08800 (EC 2.7.1.151), encoded by IPMK. Closed in the default model.
- 1D-myo-inositol-bisdiphosphate-tetrakisphosphate + 2 H2O → 1D-myo-inositol-1,3,4,5,6-pentakisphosphate + H+ + Pi + PPi in the nucleus. MAR08836 (EC 2.7.4.21), encoded by IP6K2 or PPIP5K2 or IP6K3 or PPIP5K1 or IP6K1. Closed in the default model.
- H2O + PI pool → 1,2-diacylglycerol-LD-PI pool + H+ + inositol-1-phosphate in the cytosol. MAR00663 (EC 3.1.4.11), encoded by PLCB4 or PLCH1 or PLCD4 or PLCL1 or PLCG1 or PLCB2 or PLCE1 or PLCZ1 or PLCH2 or PLCB3 or PLCL2 or PLCD3 or PLCB1 or PLCD1 or PLCG2 or PLCXD2. PMID 11509606, 7356635. Closed in the default model.
- inositol-1-phosphate → glucose-6-phosphate in the cytosol. MAR04308 (EC 5.5.1.4), encoded by ISYNA1. PMID 12941308.
- glucose-6-phosphate → 1D-myo-inositol-3-phosphate in the cytosol. MAR06572 (EC 5.5.1.4), encoded by ISYNA1.
- 1D-myo-inositol-3-phosphate + H2O → inositol + Pi in the cytosol. MAR06571 (EC 3.1.3.25), encoded by BPNT2 or IMPA1 or IMPA2.
- inositol + O2 → glucuronate + H+ + H2O in the cytosol. MAR06539 (EC 1.13.99.1), encoded by MIOX. PMID 15504367, 2226462, 6822903. Closed in the default model.
- H2O + inositol-1-phosphate → inositol + Pi in the cytosol. MAR06540 (EC 3.1.3.25), encoded by BPNT2 or IMPA1 or IMPA2. PMID 1319157, 2829849, 2906139, 2999094. Closed in the default model.
- ATP + PI pool → 1-phosphatidyl-1D-myo-inositol-3-phosphate + ADP + H+ in the cytosol. MAR06542 (EC 2.7.1.137), encoded by PIK3C3.
- 1-phosphatidyl-1D-myo-inositol-3-phosphate + H2O → PI pool + Pi in the cytosol. MAR06543 (EC 3.1.3.64), encoded by MTMR12 or MTM1. PMID 7556092. Closed in the default model.
- ATP + PI pool → 1-phosphatidyl-1D-myo-inositol-4-phosphate + ADP + H+ in the cytosol. MAR06546 (EC 2.7.1.67), encoded by PI4K2B or PI4KB or PI4K2A or PI4KA. PMID 7556092. Closed in the default model.
- 1-phosphatidyl-1D-myo-inositol-4-phosphate + H2O → PI pool + Pi in the cytosol. MAR06547 (EC 3.1.3.-), encoded by MTMR7 or PHPT1 or MTMR1 or MTMR2 or MTMR8 or TNS2 or NT5DC3 or FIG4 or PLPPR5 or NT5C or SGPP1 or CTDSPL2 or PTPRQ or MTMR6 or DUSP11 or PTPDC1 or PLPP7 or SGPP2 or MTMR14 or INPPL1 or PMPCA or INPP5F or NT5M or PLPP6 or SACM1L or MDP1. PMID 7556092. Closed in the default model.
- ATP + PI pool → 1-phosphatidyl-1D-myo-inositol-5-phosphate + ADP + H+ in the cytosol. MAR06579 (EC 2.7.1.68), encoded by PIP5K1B or PIP5K1A or PIP5KL1 or PIP5K1C. PMID 9211928, 10231032, 11493657, 10358929. Closed in the default model.
- 1-phosphatidyl-1D-myo-inositol-5-phosphate + ATP → ADP + H+ + phosphatidylinositol-4,5-bisphosphate in the cytosol. MAR06554 (EC 2.7.1.149), encoded by PIP4K2A or PIP4K2C or PIP4K2B. PMID 9356448, 7567999, 11756679, 9295334, 7567999, 11756679, 9356448, 7556092. Closed in the default model.
- H2O + phosphatidylinositol-4,5-bisphosphate → 1-phosphatidyl-1D-myo-inositol-4-phosphate + Pi in the cytosol. MAR06552 (EC 3.1.3.36), encoded by SYNJ2 or OCRL or INPP5E or SYNJ1 or INPP5B. Closed in the default model.
- 1-phosphatidyl-1D-myo-inositol-4-phosphate + ATP → 1-phosphatidyl-1D-myo-inositol-3,4-bisphosphate + ADP + H+ in the cytosol. MAR06548 (EC 2.7.1.154), encoded by (PIK3C2A and PIK3C2B) or PIK3C2G or PIK3R5. Closed in the default model.
- 1-phosphatidyl-1D-myo-inositol-3,4-bisphosphate + H2O → 1-phosphatidyl-1D-myo-inositol-3-phosphate + Pi in the cytosol. MAR06549 (EC 3.1.3.66), encoded by INPP4A or INPP4B.
- 1-phosphatidyl-1D-myo-inositol-3-phosphate + ATP → 1-phosphatidyl-myo-inositol-3,5-bisphosphate + ADP + H+ in the cytosol. MAR06544 (EC 2.7.1.150), encoded by PIKFYVE. PMID 9211928, 10231032, 11493657, 10358929.
- 1-phosphatidyl-myo-inositol-3,5-bisphosphate + H2O → 1-phosphatidyl-1D-myo-inositol-3-phosphate + Pi in the cytosol. MAR06545 (EC 3.1.3.-), encoded by MTMR7 or PHPT1 or MTMR1 or MTMR2 or MTMR8 or TNS2 or NT5DC3 or FIG4 or PLPPR5 or NT5C or SGPP1 or CTDSPL2 or PTPRQ or MTMR6 or DUSP11 or PTPDC1 or PLPP7 or SGPP2 or MTMR14 or INPPL1 or PMPCA or INPP5F or ASB12 or NT5M or PLPP6 or SACM1L or MDP1.
- 1-phosphatidyl-1D-myo-inositol-3-phosphate + ATP → 1-phosphatidyl-1D-myo-inositol-3,4-bisphosphate + ADP + H+ in the cytosol. MAR08813 (EC 2.7.1.68), encoded by PIP5K1B or PIP5K1A or PIP5KL1 or PIP5K1C.
- 1-phosphatidyl-1D-myo-inositol-3,4-bisphosphate + H2O → 1-phosphatidyl-1D-myo-inositol-4-phosphate + Pi in the cytosol. MAR06550 (EC 3.1.3.67), encoded by TPTE2 or PTEN.
- 1-phosphatidyl-1D-myo-inositol-4-phosphate + ATP → ADP + H+ + phosphatidylinositol-4,5-bisphosphate in the cytosol. MAR06551 (EC 2.7.1.68), encoded by PIP5K1B or PIP5K1A or PIP5KL1 or PIP5K1C. Closed in the default model.
- H2O + phosphatidylinositol-4,5-bisphosphate → 1-phosphatidyl-1D-myo-inositol-5-phosphate + Pi in the cytosol. MAR06553 (EC 3.1.3.78), encoded by PIP4P2 or PIP4P1. Closed in the default model.
- 1-phosphatidyl-1D-myo-inositol-5-phosphate + H2O → PI pool + Pi in the cytosol. MAR06583 (EC 3.1.3.67), encoded by TPTE2 or PTEN. PMID 7556092, 9367831. Closed in the default model.
- 1-phosphatidyl-1D-myo-inositol-5-phosphate + ATP → 1-phosphatidyl-myo-inositol-3,5-bisphosphate + ADP + H+ in the cytosol. MAR06587 (EC 2.7.1.137), encoded by PIK3C3. PMID 9211928, 9043658, 11493657, 10358929.
- 1-phosphatidyl-1D-myo-inositol-5-phosphate + ATP → ADP + H+ + phosphatidylinositol-3,5-bisphosphate in the cytosol. MAR08824 (EC 2.7.1.137), encoded by PIK3C3.
- H2O + phosphatidylinositol-3,5-bisphosphate → 1-phosphatidyl-1D-myo-inositol-5-phosphate + Pi in the cytosol. MAR06591 (EC 3.1.3.-), encoded by MTMR7 or PHPT1 or MTMR1 or MTMR2 or MTMR8 or TNS2 or NT5DC3 or FIG4 or PLPPR5 or NT5C or SGPP1 or CTDSPL2 or PTPRQ or MTMR6 or DUSP11 or PTPDC1 or PLPP7 or SGPP2 or MTMR14 or INPPL1 or PMPCA or INPP5F or NT5M or PLPP6 or SACM1L or MDP1. PMID 7556092.
- ATP + phosphatidylinositol-3,5-bisphosphate → ADP + H+ + phosphatidylinositol-3,4,5-trisphosphate in the cytosol. MAR06595 (EC 2.7.1.68), encoded by PIP5K1B or PIP5K1A or PIP5KL1 or PIP5K1C. PMID 9211928, 10231032, 11493657, 10358929. Closed in the default model.
- H2O + phosphatidylinositol-3,4,5-trisphosphate → phosphatidylinositol-4,5-bisphosphate + Pi in the cytosol. MAR06556 (EC 3.1.3.67), encoded by TPTE2 or PTEN. Closed in the default model.
- ATP + phosphatidylinositol-4,5-bisphosphate → ADP + H+ + phosphatidylinositol-3,4,5-trisphosphate in the cytosol. MAR06555 (EC 2.7.1.153), encoded by (PIK3CA and PIK3R1) or PIK3CB or PIK3R2 or PIK3CG or PIK3R3 or HCST or PIK3R5 or PIK3CD or PIK3R6. Closed in the default model.
- H2O + phosphatidylinositol-3,4,5-trisphosphate → 1-phosphatidyl-1D-myo-inositol-3,4-bisphosphate + Pi in the cytosol. MAR06557 (EC 3.1.3.-), encoded by MTMR7 or PHPT1 or MTMR1 or MTMR2 or MTMR8 or TNS2 or NT5DC3 or FIG4 or PLPPR5 or NT5C or SGPP1 or CTDSPL2 or PTPRQ or MTMR6 or DUSP11 or PTPDC1 or PLPP7 or SGPP2 or MTMR14 or INPPL1 or PMPCA or INPP5F or ASB12 or NT5M or PLPP6 or SACM1L or MDP1. PMID 7556092. Closed in the default model.
- 1-phosphatidyl-1D-myo-inositol-3,4-bisphosphate + ATP → ADP + H+ + phosphatidylinositol-3,4,5-trisphosphate in the cytosol. MAR06592 (EC 2.7.1.68), encoded by PIP5K1B or PIP5K1A or PIP5KL1 or PIP5K1C. PMID 9211928, 10231032, 11493657, 10358929. Closed in the default model.
- H2O + phosphatidylinositol-3,4,5-trisphosphate → phosphatidylinositol-3,5-bisphosphate + Pi in the cytosol. MAR06558 (EC 3.1.3.67), encoded by TPTE2 or PTEN. PMID 7556092. Closed in the default model.
- H2O + phosphatidylinositol-4,5-bisphosphate → 1,2-diacylglycerol-LD-PI pool + D-myo-inositol-1,4,5-trisphosphate + H+ in the cytosol. MAR06559 (EC 3.1.4.11), encoded by PLCB4 or PLCH1 or PLCD4 or PLCL1 or PLCG1 or PLCB2 or PLCE1 or PLCZ1 or PLCH2 or PLCB3 or PLCL2 or PLCD3 or PLCB1 or PLCD1 or PLCG2 or PLCXD2.
- D-myo-inositol-1,4,5-trisphosphate + H2O → 1D-myo-inositol-1,4-bisphosphate + Pi in the cytosol. MAR06560 (EC 3.1.3.56), encoded by INPP5A or INPP5K or INPP5J. Closed in the default model.
- 1D-myo-inositol-1,4-bisphosphate + H2O → 1D-myo-inositol-4-phosphate + Pi in the cytosol. MAR06561 (EC 3.1.3.57), encoded by INPP1.
- 1D-myo-inositol-4-phosphate + H2O → inositol + Pi in the cytosol. MAR06562 (EC 3.1.3.25), encoded by BPNT2 or IMPA1 or IMPA2.
- 1D-myo-inositol-1,4-bisphosphate + H2O → inositol-1-phosphate + Pi in the cytosol. MAR08806, no gene assigned. Closed in the default model.
- ATP + D-myo-inositol-1,4,5-trisphosphate → 1D-myo-inositol-1,3,4,5-tetrakisphosphate + ADP + H+ in the cytosol. MAR06563 (EC 2.7.1.127), encoded by ITPKC or ITPKA or ITPKB.
- 1D-myo-inositol-1,3,4,5-tetrakisphosphate + H2O → D-myo-inositol-1,4,5-trisphosphate + Pi in the cytosol. MAR06564 (EC 3.1.3.62), encoded by MINPP1. Closed in the default model.
- ATP + D-myo-inositol-1,4,5-trisphosphate → 1D-myo-inositol-1,4,5,6-tetrakisphosphate + ADP + H+ in the cytosol. MAR06573 (EC 2.7.1.151), encoded by IPMK. Closed in the default model.
- 1D-myo-inositol-1,4,5,6-tetrakisphosphate + ATP → 1D-myo-inositol-1,3,4,5,6-pentakisphosphate + ADP + H+ in the cytosol. MAR06574 (EC 2.7.1.151), encoded by IPMK. Closed in the default model.
- 1D-myo-inositol-1,3,4,5,6-pentakisphosphate + ATP → ADP + H+ + myo-inositol-hexakisphosphate in the cytosol. MAR06576 (EC 2.7.1.158), encoded by IPPK. Closed in the default model.
- ATP + myo-inositol-hexakisphosphate → 5-pp-inspP5 + ADP in the cytosol. MAR07652 (EC 2.7.4.21), encoded by IP6K2 or PPIP5K2 or IP6K3 or PPIP5K1 or IP6K1. Closed in the default model.
- 5-pp-inspP5 + H2O → H+ + myo-inositol-hexakisphosphate + Pi in the cytosol. MAR07655 (EC 3.6.1.52), encoded by NUDT10 or NUDT4 or NUDT11 or NUDT3. Closed in the default model.
- 5-pp-inspP5 + ATP → 1D-myo-inositol-bisdiphosphate-tetrakisphosphate + ADP in the cytosol. MAR07656 (EC 2.7.4.24), encoded by PPIP5K2 or PPIP5K1. Closed in the default model.
- 1D-myo-inositol-bisdiphosphate-tetrakisphosphate + 2 H2O → 1D-myo-inositol-1,3,4,5,6-pentakisphosphate + H+ + Pi + PPi in the cytosol. MAR08835 (EC 2.7.4.21), encoded by IP6K2 or PPIP5K2 or IP6K3 or PPIP5K1 or IP6K1. Closed in the default model.
- 1D-myo-inositol-1,3,4,5,6-pentakisphosphate + H2O → 1D-myo-inositol-1,4,5,6-tetrakisphosphate + Pi in the cytosol. MAR10067, encoded by IPMK. Closed in the default model.
- 1D-myo-inositol-1,4,5,6-tetrakisphosphate + H2O → D-myo-inositol-1,4,5-trisphosphate + Pi in the cytosol. MAR10068, no gene assigned. Closed in the default model.
- 1D-myo-inositol-1,3,4,5-tetrakisphosphate + H2O → 1D-myo-inositol-1,3,4-trisphosphate + Pi in the cytosol. MAR06565 (EC 3.1.3.56, 3.1.3.86), encoded by INPP5A or INPP5K or INPP5D or INPP5J.
- 1D-myo-inositol-1,3,4-trisphosphate + ATP → 1D-myo-inositol-1,3,4,5-tetrakisphosphate + ADP + H+ in the cytosol. MAR06566 (EC 2.7.1.159), encoded by ITPK1. Closed in the default model.
- 1D-myo-inositol-1,3,4-trisphosphate + ATP → 1D-myo-inositol-1,3,4,6-tetrakisphosphate + ADP + H+ in the cytosol. MAR06567 (EC 2.7.1.159), encoded by ITPK1. Closed in the default model.
- 1D-myo-inositol-1,3,4,6-tetrakisphosphate + ATP → 1D-myo-inositol-1,3,4,5,6-pentakisphosphate + ADP + H+ in the cytosol. MAR06568 (EC 2.7.1.140), encoded by IPMK. Closed in the default model.
- 1D-myo-inositol-1,3,4-trisphosphate + H2O → 1D-myo-inositol-3,4-bisphosphate + Pi in the cytosol. MAR06569 (EC 3.1.3.57), encoded by INPP1.
- 1D-myo-inositol-3,4-bisphosphate + H2O → 1D-myo-inositol-3-phosphate + Pi in the cytosol. MAR06570 (EC 3.1.3.66), encoded by INPP4A or INPP4B.
- 1D-myo-inositol-1,3,4-trisphosphate + H2O → inositol-1,3-bisphosphate + Pi in the cytosol. MAR08801, no gene assigned. Closed in the default model.
- H2O + inositol-1,3-bisphosphate → inositol-1-phosphate + Pi in the cytosol. MAR08802, encoded by MTM1. Closed in the default model.
- 1-phosphatidyl-1D-myo-inositol-4-phosphate + H2O → 1,2-diacylglycerol-LD-PI pool + 1D-myo-inositol-1,4-bisphosphate + H+ in the cytosol. MAR08822 (EC 3.1.4.11), encoded by PLCB4 or PLCH1 or PLCD4 or PLCL1 or PLCG1 or PLCB2 or PLCE1 or PLCZ1 or PLCH2 or PLCB3 or PLCL2 or PLCD3 or PLCB1 or PLCD1 or PLCG2 or PLCXD2.
- 1-phosphatidyl-1D-myo-inositol-3-phosphate + ATP → ADP + H+ + phosphatidylinositol-3,5-bisphosphate in the cytosol. MAR08815 (EC 2.7.1.68), encoded by PIP5K1B or PIP5K1A or PIP5KL1 or PIP5K1C.
- ATP + PI pool → 1-phosphatidyl-1D-myo-inositol-5-phosphate + ADP + H+ in the Golgi apparatus. MAR06580 (EC 2.7.1.68), encoded by PIP5K1B or PIP5K1A or PIP5KL1 or PIP5K1C. PMID 9211928, 10231032, 11493657, 10358929. Closed in the default model.
- 1-phosphatidyl-1D-myo-inositol-5-phosphate + H2O → PI pool + Pi in the Golgi apparatus. MAR06584 (EC 3.1.3.67), encoded by TPTE2 or PTEN. PMID 7556092, 9367831. Closed in the default model.
- ATP + PI pool → 1-phosphatidyl-1D-myo-inositol-5-phosphate + ADP + H+ in the endoplasmic reticulum. MAR06581 (EC 2.7.1.68), encoded by PIP5K1B or PIP5K1A or PIP5KL1 or PIP5K1C. PMID 9211928, 10231032, 11493657, 10358929. Closed in the default model.
- 1-phosphatidyl-1D-myo-inositol-5-phosphate + H2O → PI pool + Pi in the endoplasmic reticulum. MAR06585 (EC 3.1.3.67), encoded by TPTE2 or PTEN. PMID 7556092, 9367831. Closed in the default model.
- 1D-myo-inositol-1,3,4,5-tetrakisphosphate + ATP → 1D-myo-inositol-1,3,4,5,6-pentakisphosphate + ADP + H+ in the nucleus. MAR08799 (EC 2.7.1.151), encoded by IPMK. Closed in the default model.
- 1D-myo-inositol-1,4,5,6-tetrakisphosphate + ATP → 1D-myo-inositol-1,3,4,5,6-pentakisphosphate + ADP + H+ in the nucleus. MAR08803 (EC 2.7.1.151), encoded by IPMK. Closed in the default model.
- ATP + D-myo-inositol-1,4,5-trisphosphate → 1D-myo-inositol-1,4,5,6-tetrakisphosphate + ADP + H+ in the nucleus. MAR08804 (EC 2.7.1.151), encoded by IPMK. Closed in the default model.
- ATP + D-myo-inositol-1,4,5-trisphosphate → 1D-myo-inositol-1,3,4,5-tetrakisphosphate + ADP + H+ in the nucleus. MAR08805 (EC 2.7.1.151), encoded by IPMK. Closed in the default model.
- H2O + phosphatidylinositol-3,4,5-trisphosphate → phosphatidylinositol-4,5-bisphosphate + Pi in the nucleus. MAR08807 (EC 3.1.3.67), encoded by PTEN. Closed in the default model.
- ATP + phosphatidylinositol-4,5-bisphosphate → ADP + H+ + phosphatidylinositol-3,4,5-trisphosphate in the nucleus. MAR08816, encoded by PIK3CB or PIK3CG or PIK3CA or PIK3CD. Closed in the default model.
- H2O + phosphatidylinositol-3,4,5-trisphosphate → 1-phosphatidyl-1D-myo-inositol-3,4-bisphosphate + Pi in the nucleus. MAR08808, encoded by INPPL1 or INPP5D. Closed in the default model.
- 1-phosphatidyl-1D-myo-inositol-3,4-bisphosphate + H2O → 1-phosphatidyl-1D-myo-inositol-4-phosphate + Pi in the nucleus. MAR08809, encoded by MTM1. Closed in the default model.
- 1-phosphatidyl-1D-myo-inositol-4-phosphate + ATP → 1-phosphatidyl-1D-myo-inositol-3,4-bisphosphate + ADP + H+ in the nucleus. MAR08819, encoded by (PIK3C2A and PIK3C2B) or PIK3C2G. Closed in the default model.
- 1-phosphatidyl-1D-myo-inositol-3,4-bisphosphate + H2O → 1-phosphatidyl-1D-myo-inositol-3-phosphate + Pi in the nucleus. MAR08810, encoded by INPP4A or INPP4B.
- 1-phosphatidyl-1D-myo-inositol-3-phosphate + H2O → PI pool + Pi in the nucleus. MAR08812, encoded by MTM1.
- ATP + PI pool → 1-phosphatidyl-1D-myo-inositol-3-phosphate + ADP + H+ in the nucleus. MAR08829, encoded by PIK3C3.
- 1-phosphatidyl-1D-myo-inositol-3-phosphate + ATP → 1-phosphatidyl-1D-myo-inositol-3,4-bisphosphate + ADP + H+ in the nucleus. MAR08814, encoded by PIP5K1B or PIP5K1A or PIP5KL1 or PIP5K1C.
- 1-phosphatidyl-1D-myo-inositol-3,4-bisphosphate + ATP → ADP + H+ + phosphatidylinositol-3,4,5-trisphosphate in the nucleus. MAR08811, encoded by PIP5K1B or PIP5K1A or PIP5KL1 or PIP5K1C. Closed in the default model.
- ATP + PI pool → 1-phosphatidyl-1D-myo-inositol-4-phosphate + ADP + H+ in the nucleus. MAR08830, encoded by PI4K2B or PI4KB or PI4K2A or PI4KA. Closed in the default model.
- 1-phosphatidyl-1D-myo-inositol-4-phosphate + H2O → PI pool + Pi in the nucleus. MAR08820, no gene assigned. Closed in the default model.
- ATP + PI pool → 1-phosphatidyl-1D-myo-inositol-5-phosphate + ADP + H+ in the nucleus. MAR08831, encoded by PIP5K1B or PIP5K1A or PIP5KL1 or PIP5K1C.
- 1-phosphatidyl-1D-myo-inositol-5-phosphate + ATP → ADP + H+ + phosphatidylinositol-4,5-bisphosphate in the nucleus. MAR08826, encoded by PIP4K2A or PIP4K2C or PIP4K2B. Closed in the default model.
- H2O + phosphatidylinositol-4,5-bisphosphate → 1-phosphatidyl-1D-myo-inositol-4-phosphate + Pi in the nucleus. MAR08817, encoded by SYNJ2 or OCRL or INPP5E or SYNJ1 or INPP5B. Closed in the default model.
- 1-phosphatidyl-1D-myo-inositol-4-phosphate + ATP → ADP + H+ + phosphatidylinositol-4,5-bisphosphate in the nucleus. MAR08821, encoded by PIP5K1B or PIP5K1A or PIP5KL1 or PIP5K1C. Closed in the default model.
- H2O + phosphatidylinositol-4,5-bisphosphate → D-myo-inositol-1,4,5-trisphosphate + H+ + 1,2-diacylglycerol-LD-PI pool in the nucleus. MAR08818 (EC 3.1.4.11), encoded by PLCB4 or PLCD4 or PLCG1 or PLCB2 or PLCE1 or PLCZ1 or PLCB3 or PLCD3 or PLCB1 or PLCD1 or PLCG2. Closed in the default model.
- 1-phosphatidyl-1D-myo-inositol-4-phosphate + H2O → 1D-myo-inositol-1,4-bisphosphate + H+ + 1,2-diacylglycerol-LD-PI pool in the nucleus. MAR08823 (EC 3.1.4.11), encoded by PLCB1. Closed in the default model.
- H2O + PI pool → H+ + inositol-1-phosphate + 1,2-diacylglycerol-LD-PI pool in the nucleus. MAR08833 (EC 3.1.4.11), encoded by PLCB1. Closed in the default model.

Genes: PLCB4, PLCH1, PLCD4, PLCL1, PLCG1, PLCB2, PLCE1, PLCZ1, PLCH2, PLCB3, PLCL2, PLCD3, PLCB1, PLCD1, PLCG2, PLCXD2, ISYNA1, MIOX, BPNT2, IMPA1, IMPA2, PIK3C3, MTMR12, MTM1, PIKFYVE, MTMR7, PHPT1, MTMR1, MTMR2, MTMR8, TNS2, NT5DC3, FIG4, PLPPR5, NT5C, SGPP1, CTDSPL2, PTPRQ, MTMR6, DUSP11, PTPDC1, PLPP7, SGPP2, MTMR14, INPPL1, PMPCA, INPP5F, ASB12, NT5M, PLPP6, SACM1L, MDP1, PI4K2B, PI4KB, PI4K2A, PI4KA, PIK3C2A, PIK3C2B, PIK3C2G, PIK3R5, INPP4A, INPP4B, TPTE2, PTEN, PIP5K1B, PIP5K1A, PIP5KL1, PIP5K1C, SYNJ2, OCRL, INPP5E, SYNJ1, INPP5B, PIP4P2, PIP4P1, PIP4K2A, PIP4K2C, PIP4K2B, PIK3CA, PIK3R1, PIK3CB, PIK3R2, PIK3CG, PIK3R3, HCST, PIK3CD, PIK3R6, INPP5A, INPP5K, INPP5J, INPP1, ITPKC, ITPKA, ITPKB, MINPP1, INPP5D, ITPK1, IPMK, IPPK, IP6K2, PPIP5K2, IP6K3, PPIP5K1, IP6K1, NUDT10, NUDT4, NUDT11, NUDT3